One subsystem of Path2Models BMID000000142566, a genome-scale metabolic model of Riemerella anatipestifer (strain RA-GD): 29 reactions and 21 genes.
The model assigns no subsystems; reactions are grouped by the KEGG pathway of their KEGG reaction, so a group may be only a fragment of its pathway. Arrows are two-way because the pipeline did not curate directions.

1. D-fructose-1,6-bisphosphate D-glyceraldehyde-3-phosphate-lyase (glycerone-phosphate-forming), EC 4.1.2.13
   D-fructofuranose 1,6-bisphosphate(4-) <-> D-glyceraldehyde 3-phosphate + glycerone phosphate  (intracellular)
   Genes: RIA_1311

2. D-glyceraldehyde-3-phosphate:NAD+ oxidoreductase (phosphorylating), EC 1.2.1.12, 1.2.1.13, 1.2.1.59
   H(+) + NADH(2-) + 3-phosphonato-D-glyceroyl phosphate(4-) <-> D-glyceraldehyde 3-phosphate + NAD(+) + phosphate  (intracellular)
   Genes: RIA_1659

3. D-glyceraldehyde-3-phosphate aldose-ketose-isomerase, EC 5.3.1.1
   glycerone phosphate <-> D-glyceraldehyde 3-phosphate  (intracellular)
   Genes: RIA_2020

4. D-glyceraldehyde-3-phosphate:NADP+ oxidoreductase (phosphorylating), EC 1.2.1.13, 1.2.1.59
   H(+) + 3-phosphonato-D-glyceroyl phosphate(4-) + NADPH <-> NADP(+) + D-glyceraldehyde 3-phosphate + phosphate  (intracellular)
   Genes: RIA_1659

5. enzyme N6-(dihydrolipoyl)lysine:NAD+ oxidoreductase, EC 1.8.1.4
   H(+) + NADH(2-) + Enzyme N6-(lipoyl)lysine <-> dihydrolipoylprotein + NAD(+)  (intracellular)
   Genes: RIA_1584 or RIA_1864 or RIA_1865 or RIA_0433 or RIA_0434 or RIA_1663

6. acetyl-CoA:enzyme N6-(dihydrolipoyl)lysine S-acetyltransferase, EC 2.3.1.12
   dihydrolipoylprotein + acetyl-CoA(4-) <-> CoA + [Dihydrolipoyllysine-residue acetyltransferase] S-acetyldihydrolipoyllysine  (intracellular)
   Genes: RIA_0434 or RIA_0433 or RIA_1584 or RIA_1663

7. R03270, EC 1.2.4.1
   H(+) + [Dihydrolipoyllysine-residue acetyltransferase] S-acetyldihydrolipoyllysine + Thiamine diphosphate <-> 2-Hydroxyethyl-ThPP + Enzyme N6-(lipoyl)lysine  (intracellular)
   Genes: RIA_0433 or RIA_1663 or RIA_0434 or RIA_1584

8. pyruvate:thiamin diphosphate acetaldehydetransferase (decarboxylating), EC 1.2.4.1, 2.2.1.6, 4.1.1.1
   H(+) + H(+) + pyruvate + Thiamine diphosphate <-> CO(2) + 2-Hydroxyethyl-ThPP  (intracellular)
   Genes: RIA_0433 or RIA_1663 or RIA_0434 or RIA_1584

9. ATP:oxaloacetate carboxy-lyase (transphosphorylating;phosphoenolpyruvate-forming), EC 4.1.1.49
   CO(2) + ADP + phosphoenolpyruvate <-> ATP + oxaloacetate  (intracellular)
   Genes: RIA_1121 or RIA_1953

10. GTP:oxaloacetate carboxy-lyase (adding GTP;phosphoenolpyruvate-forming), EC 4.1.1.32
   H(+) + oxaloacetate + GTP <-> CO(2) + GDP(2-) + phosphoenolpyruvate  (intracellular)
   Genes: RIA_1121 or RIA_1953

11. pyruvate:ferredoxin 2-oxidoreductase (CoA-acetylating), EC 1.2.7.-, 1.2.7.1
   H(+) + CO(2) + reduced ferredoxin + acetyl-CoA(4-) <-> CoA + oxidized ferredoxin + pyruvate  (intracellular)
   Genes: RIA_0433 or RIA_0434 or RIA_1584 or RIA_1663

12. ATP:pyruvate 2-O-phosphotransferase, EC 2.7.1.40
   pyruvate + ATP <-> H(+) + ADP + phosphoenolpyruvate  (intracellular)
   Genes: RIA_1257 or RIA_0476

13. 2-phospho-D-glycerate hydro-lyase (phosphoenolpyruvate-forming), EC 4.2.1.11
   H2O + phosphoenolpyruvate <-> 2-phospho-D-glycerate  (intracellular)
   Genes: RIA_1365

14. 2-Phospho-D-glycerate 2,3-phosphomutase, EC 5.4.2.1, 5.4.2.4
   3-phospho-D-glycerate <-> 2-phospho-D-glycerate  (intracellular)
   Genes: RIA_2131

15. ITP:oxaloacetate carboxy-lyase (adding ITP; phosphoenolpyruvate-forming), EC 4.1.1.32, 4.1.1.49
   H(+) + CO(2) + phosphoenolpyruvate + IDP <-> ITP(3-) + oxaloacetate  (intracellular)
   Genes: RIA_1121 or RIA_1953

16. ATP:D-fructose-6-phosphate 1-phosphotransferase, EC 2.7.1.11
   H(+) + D-fructofuranose 1,6-bisphosphate(4-) + ADP <-> ATP + beta-D-fructofuranose 6-phosphate(2-)  (intracellular)
   Genes: RIA_1658 or RIA_1635

17. D-Fructose-1,6-bisphosphate 1-phosphohydrolase, EC 3.1.3.11
   H2O + D-fructofuranose 1,6-bisphosphate(4-) <-> beta-D-fructofuranose 6-phosphate(2-) + phosphate  (intracellular)
   Genes: RIA_1635 or RIA_1658

18. alpha-D-Glucose 6-phosphate ketol-isomerase, EC 5.3.1.9
   beta-D-fructofuranose 6-phosphate(2-) <-> alpha-D-glucose 6-phosphate(2-)  (intracellular)
   Genes: RIA_1485

19. alpha-D-Glucose 6-phosphate ketol-isomerase, EC 5.1.3.15, 5.3.1.9
   alpha-D-glucose 6-phosphate(2-) <-> beta-D-glucose 6-phosphate(2-)  (intracellular)
   Genes: RIA_1485

20. D-glucose-6-phosphate aldose-ketose-isomerase, EC 5.3.1.9
   beta-D-fructofuranose 6-phosphate(2-) <-> beta-D-glucose 6-phosphate(2-)  (intracellular)
   Genes: RIA_1485

21. ATP:beta-D-glucose 6-phosphotransferase, EC 2.7.1.1, 2.7.1.2
   H(+) + beta-D-glucose 6-phosphate(2-) + ADP <-> beta-D-glucose + ATP  (intracellular)
   Genes: RIA_0638 or RIA_0867

22. Polyphosphate:D-glucose 6-phosphotransferase, EC 2.7.1.63
   beta-D-glucose + an oligophosphate <-> an oligophosphate + beta-D-glucose 6-phosphate(2-)  (intracellular)
   Genes: RIA_0638 or RIA_0867

23. Polyphosphate:D-glucose 6-phosphotransferase, EC 2.7.1.63
   an oligophosphate + alpha-D-glucose <-> an oligophosphate + alpha-D-glucose 6-phosphate(2-)  (intracellular)
   Genes: RIA_0638 or RIA_0867

24. ATP:alpha-D-glucose 6-phosphotransferase, EC 2.7.1.1, 2.7.1.2
   H(+) + alpha-D-glucose 6-phosphate(2-) + ADP <-> ATP + alpha-D-glucose  (intracellular)
   Genes: RIA_0638 or RIA_0867

25. alpha-D-Glucose 6-phosphate phosphohydrolase, EC 3.1.3.9
   H2O + alpha-D-glucose 6-phosphate(2-) <-> phosphate + alpha-D-glucose  (intracellular)
   Genes: RIA_0638 or RIA_0867

26. ADP:D-glucose 6-phosphotransferase, EC 2.7.1.147
   H(+) + AMP + alpha-D-glucose 6-phosphate(2-) <-> ADP + alpha-D-glucose  (intracellular)
   Genes: RIA_0638 or RIA_0867

27. ADP:D-glucose 6-phosphotransferase, EC 2.7.1.147
   H(+) + AMP + beta-D-glucose 6-phosphate(2-) <-> beta-D-glucose + ADP  (intracellular)
   Genes: RIA_0638 or RIA_0867

28. ADP:D-fructose-6-phosphate 1-phosphotransferase, EC 2.7.1.146
   H(+) + AMP + D-fructofuranose 1,6-bisphosphate(4-) <-> ADP + beta-D-fructofuranose 6-phosphate(2-)  (intracellular)
   Genes: RIA_1635 or RIA_1658

29. ATP:3-phospho-D-glycerate 1-phosphotransferase, EC 2.7.2.3
   3-phosphonato-D-glyceroyl phosphate(4-) + ADP <-> 3-phospho-D-glycerate + ATP  (intracellular)
   Genes: RIA_1132

Genes: RIA_1311, RIA_0433, RIA_1663, RIA_0434, RIA_1584, RIA_1257, RIA_0476, RIA_1365, RIA_2131, RIA_1659, RIA_2020, RIA_1658, RIA_1635, RIA_1485, RIA_0638, RIA_0867, RIA_1864, RIA_1865, RIA_1132, RIA_1121, RIA_1953

Subsystem: Glycolysis / Gluconeogenesis